Rectum.out.p_ctg.gfa.seq.fa.len.linear.fa.bin.1402 (ParkinsonLab/ChickenGIT_modeling): UDP-alpha-D-glucose biosynthesis I
Organism: an organism or community that the file does not name
6 reactions and 2 genes.

1. UTP:alpha-D-glucose-1-phosphate uridylyltransferase (rxn00213_c0), EC 2.7.7.64, 2.7.7.9
   UTP + Glucose-1-phosphate ⇌ PPi + UDP-glucose  (cytosol)
   Genes: Rectum_out_p_ctg_gfa_seq_fa_len_linear_f_683_3

2. alpha-D-Glucose 1-phosphate 1,6-phosphomutase (rxn00704_c0), EC 5.4.2.2, 2.7.5.1
   Glucose-1-phosphate ⇌ D-glucose-6-phosphate  (cytosol)
   Genes: Rectum_out_p_ctg_gfa_seq_fa_len_linear_f_940355_938793

3. D-Ribose 1,5-phosphomutase (rxn00778_c0), EC 5.4.2.2, 2.7.5.1
   Ribose 1-phosphate ⇌ ribose-5-phosphate  (cytosol)
   Genes: Rectum_out_p_ctg_gfa_seq_fa_len_linear_f_940355_938793

4. alpha-D-Hexose 1-phosphate 1,6-phosphomutase (rxn02379_c0), EC 5.4.2.2, 2.7.5.1
   alpha-D-Hexose 1-phosphate ⇌ alpha-D-Hexose 6-phosphate  (cytosol)
   Genes: Rectum_out_p_ctg_gfa_seq_fa_len_linear_f_940355_938793

5. alpha-D-glucose 1,6-phosphomutase (rxn12204_c0), EC 5.4.2.2, 2.7.5.1
   Glucose-1-phosphate ⇌ beta-D-Glucose 6-phosphate  (cytosol)
   Genes: Rectum_out_p_ctg_gfa_seq_fa_len_linear_f_940355_938793

6. D-Ribose 1,5-phosphomutase (rxn15115_c0), EC 5.4.2.2, 2.7.5.1
   Ribose 1-phosphate ⇌ alpha-D-Ribose 5-phosphate  (cytosol)
   Genes: Rectum_out_p_ctg_gfa_seq_fa_len_linear_f_940355_938793

Genes: Rectum_out_p_ctg_gfa_seq_fa_len_linear_f_683_3, Rectum_out_p_ctg_gfa_seq_fa_len_linear_f_940355_938793